One subsystem of Lactobacillus sakei strain J18 (Tjmoutinho/Lactobacillus), a genome-scale metabolic model of Latilactobacillus sakei: 4 reactions and 3 genes.
The model file names no subsystems; reactions are grouped by the subsystem or pathway that their identifiers have in BiGG, VMH, KEGG or MetaCyc, so a group may be only a fragment of its pathway.

1. L-cysteinylglycine dipeptidase, EC 3.4.11.1, 3.4.11.2, 3.4.11.23
   H2O + Cys-Gly <-> Glycine + L-Cysteine  (cytosol)
   Genes: 1599__SBML_DOTaSBML_DOT__peg_._1332

2. L-Glutamate:L-cysteine gamma-ligase (ADP-forming), EC 6.3.2.2
   ATP + L-Glutamate + L-Cysteine -> ADP + Phosphate + H+ + gamma-Glutamylcysteine  (cytosol)
   Genes: 1599__SBML_DOTaSBML_DOT__peg_._651

3. glutathione gamma-glutamylaminopeptidase, EC 2.3.2.2, 3.4.19.13
   L-Glutamate + Cys-Gly -> H2O + GSH  (cytosol)

4. Thiosulfate:thiol sulfurtransferase, EC 2.8.1.3
   2 GSH + H2S2O3 <-> H+ + Sulfite + Oxidized glutathione + H2S  (cytosol)
   Genes: 1599__SBML_DOTaSBML_DOT__peg_._605

Genes: 1599__SBML_DOTaSBML_DOT__peg_._651, 1599__SBML_DOTaSBML_DOT__peg_._1332, 1599__SBML_DOTaSBML_DOT__peg_._605

Subsystem: Glutathione metabolism